Glycerolipid metabolism in Limosilactobacillus mucosae
Subsystem of Lactobacillus mucosae strain KHPX11 (Tjmoutinho/Lactobacillus), a genome-scale metabolic model of Limosilactobacillus mucosae. It holds 5 reactions and 11 genes.
The model file names no subsystems; reactions are grouped by the subsystem or pathway that their identifiers have in BiGG, VMH, KEGG or MetaCyc, so a group may be only a fragment of its pathway.

- NAD + Glycerol <=> NADH + H+ + Glycerone in the cytosol. glycerol:NAD+ 2-oxidoreductase (EC 1.1.1.6), encoded by (97478_._21_._peg_._1607 or 97478_._21_._peg_._1782) or (97478_._21_._peg_._1607 or 97478_._21_._peg_._1782).
- ATP + Glycerol <=> ADP + H+ + Glycerol-3-phosphate in the cytosol. ATP:glycerol 3-phosphotransferase (EC 2.7.1.30), encoded by 97478_._21_._peg_._882.
- NAD + Glycerol <=> NADH + H+ + D-Glyceraldehyde in the cytosol. Glycerol:NAD+ oxidoreductase (EC 1.1.1.-, 1.1.1.1, 1.1.1.21), encoded by 97478_._21_._peg_._1036 or 97478_._21_._peg_._1218 or 97478_._21_._peg_._1656 or 97478_._21_._peg_._820 or 97478_._21_._peg_._97.
- NAD + 1,3-Propanediol <=> NADH + H+ + 3-Hydroxypropanal in the cytosol. propane-1,3-diol:NAD+ 1-oxidoreductase (EC 1.1.1.202), encoded by (97478_._21_._peg_._1859 or 97478_._21_._peg_._1860) or (97478_._21_._peg_._1859 or 97478_._21_._peg_._1860).
- H2O + DGDG <=> Galactose + MGDG in the cytosol. Digalactosyl-diacylglycerol galactohydrolase (EC 3.2.1.22), encoded by 97478_._21_._peg_._1103.